Fatty acid metabolism - Malaciobacter mytili
KEGG pathway amyt01212
Organism: Malaciobacter mytili (Prokaryotes > Bacteria > Campylobacterota > Malaciobacter)
Derived from the reference map by orthology, which does not show that the pathway is active here.
Class: Pathway map

Fatty acid biosynthesis, elongation (module M00083, complete in this genome)
(1) Acetyl-[acyl-carrier protein] + Malonyl-[acyl-carrier protein] => Acetoacetyl-[acp]. Acetyl-[acyl-carrier protein] + Malonyl-[acyl-carrier protein] <=> Acetoacetyl-[acp] + CO2 + Acyl-carrier protein (R04355, EC 2.3.1.179, 2.3.1.41). Catalysed by 3-oxoacyl-[acyl-carrier-protein] synthase I: AMYT_0244; 3-oxoacyl-[acyl-carrier-protein] synthase II: fabF (AMYT_0362).
(2) Acetoacetyl-[acp] => (3R)-3-Hydroxybutanoyl-[acyl-carrier protein]. (3R)-3-Hydroxybutanoyl-[acyl-carrier protein] + NADP+ <=> Acetoacetyl-[acp] + NADPH + H+ (R04533, EC 1.1.1.100). Catalysed by 3-oxoacyl-[acyl-carrier protein] reductase: AMYT_0237, fabG (AMYT_0364).
(3) (3R)-3-Hydroxybutanoyl-[acyl-carrier protein] => But-2-enoyl-[acyl-carrier protein]. (3R)-3-Hydroxybutanoyl-[acyl-carrier protein] <=> But-2-enoyl-[acyl-carrier protein] + H2O (R04428, EC 4.2.1.59). Catalysed by 3-hydroxyacyl-[acyl-carrier-protein] dehydratase: AMYT_0241, fabZ (AMYT_2657).
(4) But-2-enoyl-[acyl-carrier protein] => Butyryl-[acp]. Butyryl-[acp] + NAD+ <=> But-2-enoyl-[acyl-carrier protein] + NADH + H+ (R04429, EC 1.3.1.9). Catalysed by enoyl-[acyl-carrier protein] reductase I: fabI (AMYT_0299). Alternatively: Butyryl-[acp] + NADP+ <=> But-2-enoyl-[acyl-carrier protein] + NADPH + H+ (R04430, EC 1.3.1.10). Catalysed by enoyl-[acyl-carrier protein] reductase I: fabI.
(5) Butyryl-[acp] + Malonyl-[acyl-carrier protein] => 3-Oxohexanoyl-[acp]. Butyryl-[acp] + Malonyl-[acyl-carrier protein] <=> 3-Oxohexanoyl-[acp] + CO2 + Acyl-carrier protein (R04952, EC 2.3.1.179, 2.3.1.41). Catalysed by 3-oxoacyl-[acyl-carrier-protein] synthase I: AMYT_0244; 3-oxoacyl-[acyl-carrier-protein] synthase II: fabF.
(6) 3-Oxohexanoyl-[acp] => (3R)-3-Hydroxyhexanoyl-[acyl-carrier protein]. (3R)-3-Hydroxyhexanoyl-[acyl-carrier protein] + NADP+ <=> 3-Oxohexanoyl-[acp] + NADPH + H+ (R04953, EC 1.1.1.100). Catalysed by 3-oxoacyl-[acyl-carrier protein] reductase: AMYT_0237, fabG.
(7) (3R)-3-Hydroxyhexanoyl-[acyl-carrier protein] => trans-Hex-2-enoyl-[acp]. (3R)-3-Hydroxyhexanoyl-[acyl-carrier protein] <=> trans-Hex-2-enoyl-[acp] + H2O (R04954, EC 4.2.1.59). Catalysed by 3-hydroxyacyl-[acyl-carrier-protein] dehydratase: AMYT_0241, fabZ.
(8) trans-Hex-2-enoyl-[acp] => Hexanoyl-[acp]. Hexanoyl-[acp] + NAD+ <=> trans-Hex-2-enoyl-[acp] + NADH + H+ (R04955, EC 1.3.1.9). Catalysed by enoyl-[acyl-carrier protein] reductase I: fabI. Alternatively: Hexanoyl-[acp] + NADP+ <=> trans-Hex-2-enoyl-[acp] + NADPH + H+ (R04956, EC 1.3.1.10). Catalysed by enoyl-[acyl-carrier protein] reductase I: fabI.
(9) Hexanoyl-[acp] + Malonyl-[acyl-carrier protein] => 3-Oxooctanoyl-[acp]. Hexanoyl-[acp] + Malonyl-[acyl-carrier protein] <=> 3-Oxooctanoyl-[acp] + CO2 + Acyl-carrier protein (R04957, EC 2.3.1.179, 2.3.1.41). Catalysed by 3-oxoacyl-[acyl-carrier-protein] synthase I: AMYT_0244; 3-oxoacyl-[acyl-carrier-protein] synthase II: fabF.
(10) 3-Oxooctanoyl-[acp] => (3R)-3-Hydroxyoctanoyl-[acyl-carrier protein]. (3R)-3-Hydroxyoctanoyl-[acyl-carrier protein] + NADP+ <=> 3-Oxooctanoyl-[acp] + NADPH + H+ (R04536, EC 1.1.1.100). Catalysed by 3-oxoacyl-[acyl-carrier protein] reductase: AMYT_0237, fabG.
(11) (3R)-3-Hydroxyoctanoyl-[acyl-carrier protein] => trans-Oct-2-enoyl-[acp]. (3R)-3-Hydroxyoctanoyl-[acyl-carrier protein] <=> trans-Oct-2-enoyl-[acp] + H2O (R04537, EC 4.2.1.59). Catalysed by 3-hydroxyacyl-[acyl-carrier-protein] dehydratase: AMYT_0241, fabZ.
(12) trans-Oct-2-enoyl-[acp] => Octanoyl-[acp]. Octanoyl-[acp] + NAD+ <=> trans-Oct-2-enoyl-[acp] + NADH + H+ (R04958, EC 1.3.1.9). Catalysed by enoyl-[acyl-carrier protein] reductase I: fabI. Alternatively: Octanoyl-[acp] + NADP+ <=> trans-Oct-2-enoyl-[acp] + NADPH + H+ (R04959, EC 1.3.1.10). Catalysed by enoyl-[acyl-carrier protein] reductase I: fabI.
(13) Octanoyl-[acp] + Malonyl-[acyl-carrier protein] => 3-Oxodecanoyl-[acp]. Octanoyl-[acp] + Malonyl-[acyl-carrier protein] <=> 3-Oxodecanoyl-[acp] + CO2 + Acyl-carrier protein (R04960, EC 2.3.1.179, 2.3.1.41). Catalysed by 3-oxoacyl-[acyl-carrier-protein] synthase I: AMYT_0244; 3-oxoacyl-[acyl-carrier-protein] synthase II: fabF.
(14) 3-Oxodecanoyl-[acp] => (3R)-3-Hydroxydecanoyl-[acyl-carrier protein]. (3R)-3-Hydroxydecanoyl-[acyl-carrier protein] + NADP+ <=> 3-Oxodecanoyl-[acp] + NADPH (R04534, EC 1.1.1.100). Catalysed by 3-oxoacyl-[acyl-carrier protein] reductase: AMYT_0237, fabG.
(15) (3R)-3-Hydroxydecanoyl-[acyl-carrier protein] => trans-Dec-2-enoyl-[acp]. (3R)-3-Hydroxydecanoyl-[acyl-carrier protein] <=> trans-Dec-2-enoyl-[acp] + H2O (R04535, EC 4.2.1.59). Catalysed by 3-hydroxyacyl-[acyl-carrier-protein] dehydratase: AMYT_0241, fabZ.
(16) trans-Dec-2-enoyl-[acp] => Decanoyl-[acp]. Decanoyl-[acp] + NAD+ <=> trans-Dec-2-enoyl-[acp] + NADH + H+ (R04961, EC 1.3.1.9). Catalysed by enoyl-[acyl-carrier protein] reductase I: fabI. Alternatively: Decanoyl-[acp] + NADP+ <=> trans-Dec-2-enoyl-[acp] + NADPH + H+ (R04962, EC 1.3.1.10). Catalysed by enoyl-[acyl-carrier protein] reductase I: fabI.
(17) Decanoyl-[acp] + Malonyl-[acyl-carrier protein] => 3-Oxododecanoyl-[acp]. Decanoyl-[acp] + Malonyl-[acyl-carrier protein] <=> 3-Oxododecanoyl-[acp] + CO2 + Acyl-carrier protein (R04963, EC 2.3.1.179, 2.3.1.41). Catalysed by 3-oxoacyl-[acyl-carrier-protein] synthase I: AMYT_0244; 3-oxoacyl-[acyl-carrier-protein] synthase II: fabF.
(18) 3-Oxododecanoyl-[acp] => (3R)-3-Hydroxydodecanoyl-[acyl-carrier protein]. (3R)-3-Hydroxydodecanoyl-[acyl-carrier protein] + NADP+ <=> 3-Oxododecanoyl-[acp] + NADPH + H+ (R04964, EC 1.1.1.100). Catalysed by 3-oxoacyl-[acyl-carrier protein] reductase: AMYT_0237, fabG.
(19) (3R)-3-Hydroxydodecanoyl-[acyl-carrier protein] => trans-Dodec-2-enoyl-[acp]. (3R)-3-Hydroxydodecanoyl-[acyl-carrier protein] <=> trans-Dodec-2-enoyl-[acp] + H2O (R04965, EC 4.2.1.59). Catalysed by 3-hydroxyacyl-[acyl-carrier-protein] dehydratase: AMYT_0241, fabZ.
(20) trans-Dodec-2-enoyl-[acp] => Dodecanoyl-[acyl-carrier protein]. Dodecanoyl-[acyl-carrier protein] + NAD+ <=> trans-Dodec-2-enoyl-[acp] + NADH + H+ (R04724, EC 1.3.1.9). Catalysed by enoyl-[acyl-carrier protein] reductase I: fabI. Alternatively: Dodecanoyl-[acyl-carrier protein] + NADP+ <=> trans-Dodec-2-enoyl-[acp] + NADPH + H+ (R04725, EC 1.3.1.10). Catalysed by enoyl-[acyl-carrier protein] reductase I: fabI.
(21) Dodecanoyl-[acyl-carrier protein] + Malonyl-[acyl-carrier protein] => 3-Oxotetradecanoyl-[acp]. Dodecanoyl-[acyl-carrier protein] + Malonyl-[acyl-carrier protein] <=> 3-Oxotetradecanoyl-[acp] + CO2 + Acyl-carrier protein (R04726, EC 2.3.1.179, 2.3.1.41). Catalysed by 3-oxoacyl-[acyl-carrier-protein] synthase I: AMYT_0244; 3-oxoacyl-[acyl-carrier-protein] synthase II: fabF.
(22) 3-Oxotetradecanoyl-[acp] => (3R)-3-Hydroxytetradecanoyl-[acyl-carrier protein]. (3R)-3-Hydroxytetradecanoyl-[acyl-carrier protein] + NADP+ <=> 3-Oxotetradecanoyl-[acp] + NADPH + H+ (R04566, EC 1.1.1.100). Catalysed by 3-oxoacyl-[acyl-carrier protein] reductase: AMYT_0237, fabG.
(23) (3R)-3-Hydroxytetradecanoyl-[acyl-carrier protein] => trans-Tetradec-2-enoyl-[acp]. (3R)-3-Hydroxytetradecanoyl-[acyl-carrier protein] <=> trans-Tetradec-2-enoyl-[acp] + H2O (R04568, EC 4.2.1.59). Catalysed by 3-hydroxyacyl-[acyl-carrier-protein] dehydratase: AMYT_0241, fabZ.
(24) trans-Tetradec-2-enoyl-[acp] => Tetradecanoyl-[acp]. Tetradecanoyl-[acp] + NAD+ <=> trans-Tetradec-2-enoyl-[acp] + NADH + H+ (R04966, EC 1.3.1.9). Catalysed by enoyl-[acyl-carrier protein] reductase I: fabI. Alternatively: Tetradecanoyl-[acp] + NADP+ <=> trans-Tetradec-2-enoyl-[acp] + NADPH + H+ (R04967, EC 1.3.1.10). Catalysed by enoyl-[acyl-carrier protein] reductase I: fabI.
(25) Tetradecanoyl-[acp] + Malonyl-[acyl-carrier protein] => 3-Oxohexadecanoyl-[acp]. Tetradecanoyl-[acp] + Malonyl-[acyl-carrier protein] <=> 3-Oxohexadecanoyl-[acp] + CO2 + Acyl-carrier protein (R04968, EC 2.3.1.179, 2.3.1.41). Catalysed by 3-oxoacyl-[acyl-carrier-protein] synthase I: AMYT_0244; 3-oxoacyl-[acyl-carrier-protein] synthase II: fabF.
(26) 3-Oxohexadecanoyl-[acp] => (3R)-3-Hydroxypalmitoyl-[acyl-carrier protein]. (3R)-3-Hydroxypalmitoyl-[acyl-carrier protein] + NADP+ <=> 3-Oxohexadecanoyl-[acp] + NADPH + H+ (R04543, EC 1.1.1.100). Catalysed by 3-oxoacyl-[acyl-carrier protein] reductase: AMYT_0237, fabG.
(27) (3R)-3-Hydroxypalmitoyl-[acyl-carrier protein] => trans-Hexadec-2-enoyl-[acp]. (3R)-3-Hydroxypalmitoyl-[acyl-carrier protein] <=> trans-Hexadec-2-enoyl-[acp] + H2O (R04544, EC 4.2.1.59). Catalysed by 3-hydroxyacyl-[acyl-carrier-protein] dehydratase: AMYT_0241, fabZ.
(28) trans-Hexadec-2-enoyl-[acp] => Hexadecanoyl-[acp]. Hexadecanoyl-[acp] + NAD+ <=> trans-Hexadec-2-enoyl-[acp] + NADH + H+ (R04969, EC 1.3.1.9). Catalysed by enoyl-[acyl-carrier protein] reductase I: fabI. Alternatively: Hexadecanoyl-[acp] + NADP+ <=> trans-Hexadec-2-enoyl-[acp] + NADPH + H+ (R04970, EC 1.3.1.10). Catalysed by enoyl-[acyl-carrier protein] reductase I: fabI.

beta-Oxidation (module M00087, complete in this genome)
(1) Palmitoyl-CoA => trans-Hexadec-2-enoyl-CoA. Palmitoyl-CoA + FAD <=> trans-Hexadec-2-enoyl-CoA + FADH2 (R01279, EC 1.3.99.-). Catalysed by acyl-CoA dehydrogenase: fadE (AMYT_1204).
(2) trans-Hexadec-2-enoyl-CoA <=> (S)-3-Hydroxyhexadecanoyl-CoA. (S)-3-Hydroxyhexadecanoyl-CoA <=> trans-Hexadec-2-enoyl-CoA + H2O (R04738, EC 4.2.1.17). Catalysed by 3-hydroxyacyl-CoA dehydrogenase / enoyl-CoA hydratase / 3-hydroxybutyryl-CoA epimerase: fadJ (AMYT_1205).
(3) (S)-3-Hydroxyhexadecanoyl-CoA <=> 3-Oxopalmitoyl-CoA. (S)-3-Hydroxyhexadecanoyl-CoA + NAD+ <=> 3-Oxopalmitoyl-CoA + NADH + H+ (R04737, EC 1.1.1.35). Catalysed by 3-hydroxyacyl-CoA dehydrogenase / enoyl-CoA hydratase / 3-hydroxybutyryl-CoA epimerase: fadJ.
(4) 3-Oxopalmitoyl-CoA <=> Tetradecanoyl-CoA + Acetyl-CoA. Tetradecanoyl-CoA + Acetyl-CoA <=> CoA + 3-Oxopalmitoyl-CoA (R03991, EC 2.3.1.16). Catalysed by acetyl-CoA acyltransferase: fadI (AMYT_1206).
(5) Tetradecanoyl-CoA => trans-Tetradec-2-enoyl-CoA. Tetradecanoyl-CoA + FAD <=> trans-Tetradec-2-enoyl-CoA + FADH2 (R03990, EC 1.3.99.-). Catalysed by acyl-CoA dehydrogenase: fadE.
(6) trans-Tetradec-2-enoyl-CoA <=> (S)-3-Hydroxytetradecanoyl-CoA. (S)-3-Hydroxytetradecanoyl-CoA <=> trans-Tetradec-2-enoyl-CoA + H2O (R04740, EC 4.2.1.17). Catalysed by 3-hydroxyacyl-CoA dehydrogenase / enoyl-CoA hydratase / 3-hydroxybutyryl-CoA epimerase: fadJ.
(7) (S)-3-Hydroxytetradecanoyl-CoA <=> 3-Oxotetradecanoyl-CoA. (S)-3-Hydroxytetradecanoyl-CoA + NAD+ <=> 3-Oxotetradecanoyl-CoA + NADH (R04739, EC 1.1.1.35). Catalysed by 3-hydroxyacyl-CoA dehydrogenase / enoyl-CoA hydratase / 3-hydroxybutyryl-CoA epimerase: fadJ.
(8) 3-Oxotetradecanoyl-CoA <=> Lauroyl-CoA + Acetyl-CoA. Lauroyl-CoA + Acetyl-CoA <=> CoA + 3-Oxotetradecanoyl-CoA (R03858, EC 2.3.1.16). Catalysed by acetyl-CoA acyltransferase: fadI.
(9) Lauroyl-CoA => 2-trans-Dodecenoyl-CoA. Lauroyl-CoA + FAD <=> 2-trans-Dodecenoyl-CoA + FADH2 (R03857, EC 1.3.99.-). Catalysed by acyl-CoA dehydrogenase: fadE.
(10) 2-trans-Dodecenoyl-CoA <=> (S)-3-Hydroxydodecanoyl-CoA. (S)-3-Hydroxydodecanoyl-CoA <=> 2-trans-Dodecenoyl-CoA + H2O (R04170, EC 4.2.1.17). Catalysed by 3-hydroxyacyl-CoA dehydrogenase / enoyl-CoA hydratase / 3-hydroxybutyryl-CoA epimerase: fadJ.
(11) (S)-3-Hydroxydodecanoyl-CoA <=> 3-Oxododecanoyl-CoA. (S)-3-Hydroxydodecanoyl-CoA + NAD+ <=> 3-Oxododecanoyl-CoA + NADH + H+ (R04741, EC 1.1.1.35). Catalysed by 3-hydroxyacyl-CoA dehydrogenase / enoyl-CoA hydratase / 3-hydroxybutyryl-CoA epimerase: fadJ.
(12) 3-Oxododecanoyl-CoA <=> Decanoyl-CoA + Acetyl-CoA. Decanoyl-CoA + Acetyl-CoA <=> CoA + 3-Oxododecanoyl-CoA (R04742, EC 2.3.1.16). Catalysed by acetyl-CoA acyltransferase: fadI.
(13) Decanoyl-CoA => trans-Dec-2-enoyl-CoA. Decanoyl-CoA + FAD <=> trans-Dec-2-enoyl-CoA + FADH2 (R04754, EC 1.3.99.-). Catalysed by acyl-CoA dehydrogenase: fadE.
(14) trans-Dec-2-enoyl-CoA <=> (S)-Hydroxydecanoyl-CoA. (S)-Hydroxydecanoyl-CoA <=> trans-Dec-2-enoyl-CoA + H2O (R04744, EC 4.2.1.17). Catalysed by 3-hydroxyacyl-CoA dehydrogenase / enoyl-CoA hydratase / 3-hydroxybutyryl-CoA epimerase: fadJ.
(15) (S)-Hydroxydecanoyl-CoA <=> 3-Oxodecanoyl-CoA. Reaction R04743. No gene is listed for this step.
(16) 3-Oxodecanoyl-CoA <=> Octanoyl-CoA + Acetyl-CoA. Octanoyl-CoA + Acetyl-CoA <=> CoA + 3-Oxodecanoyl-CoA (R03778, EC 2.3.1.16). Catalysed by acetyl-CoA acyltransferase: fadI.
(17) Octanoyl-CoA => trans-Oct-2-enoyl-CoA. Octanoyl-CoA + FAD <=> trans-Oct-2-enoyl-CoA + FADH2 (R03777, EC 1.3.99.-). Catalysed by acyl-CoA dehydrogenase: fadE.
(18) trans-Oct-2-enoyl-CoA <=> (S)-3-Hydroxyoctanoyl-CoA. (S)-3-Hydroxyoctanoyl-CoA <=> trans-Oct-2-enoyl-CoA + H2O (R04746, EC 4.2.1.17). Catalysed by 3-hydroxyacyl-CoA dehydrogenase / enoyl-CoA hydratase / 3-hydroxybutyryl-CoA epimerase: fadJ.
(19) (S)-3-Hydroxyoctanoyl-CoA <=> 3-Oxooctanoyl-CoA. (S)-3-Hydroxyoctanoyl-CoA + NAD+ <=> 3-Oxooctanoyl-CoA + NADH + H+ (R04745, EC 1.1.1.35). Catalysed by 3-hydroxyacyl-CoA dehydrogenase / enoyl-CoA hydratase / 3-hydroxybutyryl-CoA epimerase: fadJ.
(20) 3-Oxooctanoyl-CoA <=> Hexanoyl-CoA + Acetyl-CoA. Hexanoyl-CoA + Acetyl-CoA <=> CoA + 3-Oxooctanoyl-CoA (R04747, EC 2.3.1.16). Catalysed by acetyl-CoA acyltransferase: fadI.
(21) Hexanoyl-CoA => trans-Hex-2-enoyl-CoA. Hexanoyl-CoA + FAD <=> trans-Hex-2-enoyl-CoA + FADH2 (R04751, EC 1.3.99.-). Catalysed by acyl-CoA dehydrogenase: fadE.
(22) trans-Hex-2-enoyl-CoA <=> (S)-Hydroxyhexanoyl-CoA. (S)-Hydroxyhexanoyl-CoA <=> trans-Hex-2-enoyl-CoA + H2O (R04749, EC 4.2.1.17). Catalysed by 3-hydroxyacyl-CoA dehydrogenase / enoyl-CoA hydratase / 3-hydroxybutyryl-CoA epimerase: fadJ.
(23) (S)-Hydroxyhexanoyl-CoA <=> 3-Oxohexanoyl-CoA. (S)-Hydroxyhexanoyl-CoA + NAD+ <=> 3-Oxohexanoyl-CoA + NADH + H+ (R04748, EC 1.1.1.35). Catalysed by 3-hydroxyacyl-CoA dehydrogenase / enoyl-CoA hydratase / 3-hydroxybutyryl-CoA epimerase: fadJ.
(24) 3-Oxohexanoyl-CoA <=> Butanoyl-CoA + Acetyl-CoA. Acetyl-CoA + Butanoyl-CoA <=> CoA + 3-Oxohexanoyl-CoA (R01177, EC 2.3.1.16, 2.3.1.9). Catalysed by acetyl-CoA C-acetyltransferase: fadI.
(25) Butanoyl-CoA <=> Crotonoyl-CoA. Butanoyl-CoA + FAD <=> FADH2 + Crotonoyl-CoA (R01175, EC 1.3.99.-). Catalysed by acyl-CoA dehydrogenase: fadE.
(26) Crotonoyl-CoA <=> (S)-3-Hydroxybutanoyl-CoA. (S)-3-Hydroxybutanoyl-CoA <=> Crotonoyl-CoA + H2O (R03026, EC 4.2.1.17). Catalysed by 3-hydroxyacyl-CoA dehydrogenase / enoyl-CoA hydratase / 3-hydroxybutyryl-CoA epimerase: fadJ.
(27) (S)-3-Hydroxybutanoyl-CoA <=> Acetoacetyl-CoA. (S)-3-Hydroxybutanoyl-CoA + NAD+ <=> Acetoacetyl-CoA + NADH + H+ (R01975, EC 1.1.1.35). Catalysed by 3-hydroxyacyl-CoA dehydrogenase / enoyl-CoA hydratase / 3-hydroxybutyryl-CoA epimerase: fadJ.
(28) Acetoacetyl-CoA <=> Acetyl-CoA. 2 Acetyl-CoA <=> CoA + Acetoacetyl-CoA (R00238, EC 2.3.1.16, 2.3.1.9). Catalysed by acetyl-CoA C-acetyltransferase: fadI.

Fatty acid biosynthesis, initiation (module M00082, complete in this genome)
(1) Acetyl-CoA => Malonyl-CoA. ATP + Acetyl-CoA + HCO3- <=> ADP + Orthophosphate + Malonyl-CoA (R00742, EC 6.4.1.2). Catalysed by acetyl-CoA carboxylase, biotin carboxylase subunit: accC (AMYT_0073); acetyl-CoA carboxylase carboxyl transferase subunit alpha: accA (AMYT_0361); acetyl-CoA carboxylase carboxyl transferase subunit beta: accD (AMYT_0558); acetyl-CoA carboxylase biotin carboxyl carrier protein: accB (AMYT_0074).
(2) Malonyl-CoA => Malonyl-[acyl-carrier protein]. Malonyl-CoA + Acyl-carrier protein <=> CoA + Malonyl-[acyl-carrier protein] (R01626, EC 2.3.1.39). Catalysed by [acyl-carrier-protein] S-malonyltransferase: fabD (AMYT_2043).
(3) From the substrate of step 1: Acetyl-CoA => Acetyl-[acyl-carrier protein]. Reaction R01624. No gene is listed for this step.
(4) Acetyl-[acyl-carrier protein] + Malonyl-[acyl-carrier protein] => Acetoacetyl-[acp]. Reaction R04355 (AMYT_0244, fabF), as in step 1 of module M00083.
Alternative to steps 3-4: Acetyl-CoA + Malonyl-[acyl-carrier protein] => Acetoacetyl-[acp]. Acetyl-CoA + Malonyl-[acyl-carrier protein] <=> Acetoacetyl-[acp] + CoA + CO2 (R10707, EC 2.3.1.180). Catalysed by 3-oxoacyl-[acyl-carrier-protein] synthase III: AMYT_0224, fabH (AMYT_2400).

Further reactions
Hexadecanoic acid => Palmitoyl-CoA. ATP + Hexadecanoic acid + CoA <=> AMP + Palmitoyl-CoA + Diphosphate (R01280, EC 6.2.1.3). Catalysed by long-chain-fatty-acid---CoA ligase: fadD (AMYT_1207).
Hexadecanoyl-[acp] => 3-Oxostearoyl-[acp]. Hexadecanoyl-[acp] + Malonyl-[acyl-carrier protein] <=> 3-Oxostearoyl-[acp] + Acyl-carrier protein + CO2 (R07762, EC 2.3.1.179, 2.3.1.41). Catalysed by 3-oxoacyl-[acyl-carrier-protein] synthase I: AMYT_0244; 3-oxoacyl-[acyl-carrier-protein] synthase II: fabF.
3-Oxostearoyl-[acp] => (3R)-3-Hydroxyoctadecanoyl-[acyl-carrier protein]. 3-Oxostearoyl-[acp] + NADPH + H+ <=> (3R)-3-Hydroxyoctadecanoyl-[acyl-carrier protein] + NADP+ (R07763, EC 1.1.1.100). Catalysed by 3-oxoacyl-[acyl-carrier protein] reductase: AMYT_0237, fabG.
(3R)-3-Hydroxyoctadecanoyl-[acyl-carrier protein] => (2E)-Octadecenoyl-[acp]. (3R)-3-Hydroxyoctadecanoyl-[acyl-carrier protein] <=> (2E)-Octadecenoyl-[acp] + H2O (R07764, EC 2.3.1.-, 4.2.1.-). Catalysed by 3-hydroxyacyl-[acyl-carrier-protein] dehydratase: AMYT_0241, fabZ.
(2E)-Octadecenoyl-[acp] => Octadecanoyl-[acyl-carrier protein]. (2E)-Octadecenoyl-[acp] + NADH + H+ <=> Octadecanoyl-[acyl-carrier protein] + NAD+ (R07765, EC 1.3.1.9). Catalysed by enoyl-[acyl-carrier protein] reductase I: fabI.

Modules complete in this genome
beta-Oxidation, acyl-CoA synthesis (M00086)
Fatty acid biosynthesis, initiation (M00082)
Fatty acid biosynthesis, elongation (M00083)
beta-Oxidation (M00087)
